One subsystem of AGORA2 Enterococcus faecium EnGen0376, a genome-scale metabolic model of Enterococcus faecium EnGen0376, version 2.01: 11 reactions and 17 genes.

1. 3-deoxy-D-arabino-heptulosonate 7-phosphate synthetase, EC 4.1.2.15
   D-Erythrose 4-phosphate + H2O + Phosphoenolpyruvate => 2-Dehydro-3-deoxy-D-arabino-heptonate 7-phosphate + phosphate  (cytosol)
   Genes: I576_RS11645 and unknown genes

2. 3-dehydroquinate synthase, EC 4.2.3.4
   2-Dehydro-3-deoxy-D-arabino-heptonate 7-phosphate => 3-Dehydroquinate + phosphate  (cytosol)
   Genes: aroB or I576_RS11650

3. 3-dehydroquinate dehydratase, irreversible, EC 4.2.1.10
   3-Dehydroquinate => 3-Dehydroshikimate + H2O  (cytosol)
   Genes: I576_RS10940 or E6A31_RS09485

4. shikimate dehydrogenase, EC 1.1.1.25
   3-Dehydroshikimate + H+ + NADPH <=> NADP+ + Shikimate  (cytosol)
   Genes: I576_RS12725 or aroE

5. shikimate kinase, EC 2.7.1.71
   ATP + Shikimate => ADP + H+ + Shikimate 5-phosphate  (cytosol)
   Genes: 1138938.4.950_1.peg

6. 3-phosphoshikimate 1-carboxyvinyltransferase, EC 2.5.1.19
   Phosphoenolpyruvate + Shikimate 5-phosphate <=> 5-O-(1-Carboxyvinyl)-3-phosphoshikimate + phosphate  (cytosol)
   Genes: 1138938.4.949_6.peg

7. chorismate synthase, EC 4.2.3.5
   5-O-(1-Carboxyvinyl)-3-phosphoshikimate => chorismate + phosphate  (cytosol)
   Genes: 1138938.4.947_9.peg

8. chorismate mutase, EC 5.4.99.5
   chorismate => Prephenate  (cytosol)
   Genes: 1138938.4.178_10.peg

9. L-arogenate:2-oxoglutarate aminotransferase, EC 2.6.1.57
   L-Arogenate + Oxaloacetate <=> L-aspartate + Prephenate  (cytosol)
   Genes: 1138938.4.1552_21.peg or 1138938.4.1708_21.peg or 1138938.4.1869_21.peg or 1138938.4.2453_18.peg or 1138938.4.2527_21.peg

10. prephenate dehydratase, EC 4.2.1.51
   H+ + Prephenate => CO2 + H2O + keto-phenylpyruvate  (cytosol)
   Genes: 1138938.4.951_13.peg

11. Phenylalanine Transaminase, EC 2.6.1.1, 2.6.1.42, 2.6.1.5, 2.6.1.57, 2.6.1.58, 2.6.1.9
   2-Oxoglutarate + L-phenylalanine <=> L-glutamate + keto-phenylpyruvate  (cytosol)
   Genes: 1138938.4.1552_21.peg or 1138938.4.1708_21.peg or 1138938.4.1869_21.peg or 1138938.4.2453_18.peg or 1138938.4.2527_21.peg

Genes: 1138938.4.178_10.peg, 1138938.4.947_9.peg, I576_RS11645, aroB, I576_RS11650, I576_RS10940, E6A31_RS09485, 1138938.4.1552_21.peg, 1138938.4.1708_21.peg, 1138938.4.1869_21.peg, 1138938.4.2453_18.peg, 1138938.4.2527_21.peg, 1138938.4.951_13.peg, 1138938.4.949_6.peg, I576_RS12725, aroE, 1138938.4.950_1.peg

Subsystem: Phenylalanine metabolism